Gut microbiome atlas model msp_0681: Nitrotoluene degradation
Organism: Prevotella sp. CAG:617 (metagenomic species pangenome msp_0681)
3 reactions.
The model file names no subsystems; reactions are grouped by the subsystem or pathway that their identifiers have in BiGG, VMH, KEGG or MetaCyc, so a group may be only a fragment of its pathway.

1. rxn07804, EC 1.-.-.-
   2 NADPH + 2 H+ + Trinitrotoluene -> H2O + 2 NADP + 4-Hydroxylamino-2,6-dinitrotoluene  (cytosol)

2. rxn07807, EC 1.-.-.-
   2 NADH + 2 H+ + Trinitrotoluene -> H2O + 2 NAD + 4-Hydroxylamino-2,6-dinitrotoluene  (cytosol)

3. rxn07832, EC 1.-.-.-
   2 NADH + 2 H+ + Trinitrotoluene <-> H2O + 2 NAD + 2-Hydroxylamino-4,6-dinitrotoluene  (cytosol)